Path2Models BMID000000142758: Aflatoxin biosynthesis
Organism: Streptococcus salivarius (strain 57.I)
1 reaction and 4 genes.
The model assigns no subsystems; reactions are grouped by the KEGG pathway of their KEGG reaction, so a group may be only a fragment of its pathway. Arrows are two-way because the pipeline did not curate directions.

reaction | equation | compartment | EC | gene rule | PMID
Acetyl-CoA:carbon-dioxide ligase (ADP-forming) | H(+) + malonyl-CoA(5-) + ADP + phosphate <=> acetyl-CoA(4-) + ATP + bicarbonate | intracellular | 6.4.1.2 | Ssal_01796 or Ssal_01797 or Ssal_01798 or Ssal_01801 | -

Genes: Ssal_01796, Ssal_01797, Ssal_01798, Ssal_01801